One subsystem of AGORA2 Streptococcus pneumoniae MLV 016, a genome-scale metabolic model of Streptococcus pneumoniae MLV 016, version 2.01: 53 reactions and 26 genes.

reaction | equation | compartment | EC | gene rule | PMID
Adenylate Kinase | AMP + ATP <=> 2 ADP | cytosol | 2.7.4.3 | 453366.3.1380_17.peg | -
adenylate kinase (Inorganic triphosphate) | AMP + triphosphate(5-) <=> ADP + Diphosphate | cytosol | 2.7.4.3 | SPMLV016_RS10985 | -
Adentylate Kinase (GTP) | AMP + GTP <=> ADP + GDP | cytosol | 2.7.4.10, 2.7.4.4 | 453366.3.1380_17.peg | -
Adenylate Cyclase | ATP => 3,5-cyclic AMP(1-) + Diphosphate | cytosol | 4.6.1.1 | SPMLV016_RS10300 or SPMLV016_RS10300 | -
ADPribose Diphosphatase | ADPribose + H2O => AMP + 2 H+ + alpha-D-Ribose 5-phosphate | cytosol | 3.6.1.13 | SPMLV016_RS08155 | -
3, 5-Bisphosphate Nucleotidase | H2O + adenosine 3,5-bismonophosphate(4-) => AMP + phosphate | cytosol | 3.1.3.7, 3.1.3.97 | - | -
ATPcytidine 5-Phosphotransferase | ATP + Cytidine => ADP + CMP + H+ | cytosol | 2.7.1.213, 2.7.1.48 | SPMLV016_RS14470 | -
cytidine kinase (GTP) | Cytidine + GTP => CMP + GDP + H+ | cytosol | 2.7.1.213, 2.7.1.48 | SPMLV016_RS14470 | -
Cytidylate Kinase (CMP) | ATP + CMP <=> ADP + CDP | cytosol | 2.7.4.14, 2.7.4.25 | SPMLV016_RS06325 | -
adenylate kinase (CTP) | AMP + CTP <=> ADP + CDP | cytosol | - | 453366.3.1380_17.peg | -
Nucleoside-Diphosphate Kinase (ATP:CDP) | ATP + CDP <=> ADP + CTP | cytosol | 2.7.4.6 | SPMLV016_RS12195 | -
ribonucleoside-triphosphate reductase (CTP) | CTP + Reduced thioredoxin => dCTP + H2O + Oxidized thioredoxin | cytosol | 1.17.4.2 | SPMLV016_RS11115 | -
adenylate kinase (dCTP) | AMP + dCTP <=> ADP + dCDP | cytosol | - | 453366.3.1380_17.peg | -
Cytidylate Kinase (dCMP) | ATP + dCMP <=> ADP + dCDP | cytosol | 2.7.4.13, 2.7.4.14, 2.7.4.25 | SPMLV016_RS06325 | -
Nucleoside-Diphosphate Kinase (ATP:dCDP) | ATP + dCDP <=> ADP + dCTP | cytosol | 2.7.4.6 | SPMLV016_RS12195 | -
Ribonucleoside-Diphosphate Reductase (CDP) | CDP + Reduced thioredoxin => dCDP + H2O + Oxidized thioredoxin | cytosol | 1.17.4.1 | SPMLV016_RS11250 and SPMLV016_RS14620 and SPMLV016_RS14615 | -
Deoxyguanylate Kinase (dGMP:ATP) | ATP + dGMP <=> ADP + dGDP | cytosol | 2.7.4.12, 2.7.4.13, 2.7.4.8 | SPMLV016_RS05760 | -
adenylate kinase (dGTP) | AMP + dGTP <=> ADP + dGDP | cytosol | - | 453366.3.1380_17.peg | -
Nucleoside-Diphosphate Kinase (ATP:dGDP) | ATP + dGDP <=> ADP + dGTP | cytosol | 2.7.4.6 | SPMLV016_RS12195 | -
Deoxyuridine Kinase (ATP:Deoxyuridine) | ATP + Deoxyuridine => ADP + dUMP + H+ | cytosol | 2.7.1.145, 2.7.1.21 | SPMLV016_RS10620 | -
Thymidylate Synthase | dUMP + 5,10-Methylenetetrahydrofolate => 7,8-Dihydrofolate + dTMP | cytosol | 2.1.1.45 | 453366.3.407_20.peg | -
DTMP Kinase | ATP + dTMP => ADP + dTDP | cytosol | 2.7.4.12, 2.7.4.13, 2.7.4.9 | SPMLV016_RS07900 | -
adenylate kinase (dTTP) | AMP + dTTP <=> ADP + dTDP | cytosol | - | 453366.3.1380_17.peg | -
Nucleoside-Diphosphate Kinase (ATP:dTDP) | ATP + dTDP <=> ADP + dTTP | cytosol | 2.7.4.6 | SPMLV016_RS12195 | -
Deoxyuridine Phosphorylase | Deoxyuridine + phosphate <=> 2-Deoxy-D-ribose 1-phosphate + uracil | cytosol | 2.4.2.1, 2.4.2.2, 2.4.2.3, 2.4.2.4 | (SPMLV016_RS07420 or SPMLV016_RS07430) or SPMLV016_RS07460 | -
Nucleoside-Diphosphate Kinase (ATP:GDP) | ATP + GDP <=> ADP + GTP | cytosol | 2.7.4.6 | SPMLV016_RS12195 | -
Nucleoside-Diphosphate Kinase (ATP:UDP) | ATP + UDP <=> ADP + UTP | cytosol | 2.7.4.6 | 453366.3.1668_16.peg | -
CTP Synthase (NH3) | ATP + Ammonium + UTP => ADP + CTP + 2 H+ + phosphate | cytosol | 6.3.4.2 | SPMLV016_RS04090 or SPMLV016_RS04485 or SPMLV016_RS03695 | -
UTPcytidine 5-phosphotransferase | Cytidine + UTP => CMP + H+ + UDP | cytosol | 2.7.1.48 | SPMLV016_RS14470 | -
ribonucleoside-triphosphate reductase (UTP) | Reduced thioredoxin + UTP => dUTP + H2O + Oxidized thioredoxin | cytosol | 1.17.4.2 | SPMLV016_RS11115 | -
adenylate kinase (dUTP) | AMP + dUTP <=> ADP + dUDP | cytosol | - | 453366.3.1380_17.peg | -
Nucleoside-Diphosphate Kinase (ATP:dUDP) | ATP + dUDP <=> ADP + dUTP | cytosol | 2.7.4.6 | SPMLV016_RS12195 | -
Uridine triphosphate:AMP phosphotransferase | AMP + UTP <=> ADP + UDP | cytosol | 2.7.4.10 | 453366.3.1380_17.peg | -
Purine-Nucleoside Phosphorylase (Adenosine) | Adenosine + phosphate <=> Adenine + alpha-D-Ribose 1-phosphate | cytosol | 2.4.2.1 | SPMLV016_RS07420 or SPMLV016_RS07430 | -
Purine-Nucleoside Phosphorylase (Xanthosine) | phosphate + xanthosine <=> alpha-D-Ribose 1-phosphate + Xanthine | cytosol | 2.4.2.-, 2.4.2.1 | SPMLV016_RS07430 or SPMLV016_RS07420 | -
Ribonucleoside-Diphosphate Reductase (ADP) | ADP + Reduced thioredoxin => dADP + H2O + Oxidized thioredoxin | cytosol | 1.17.4.1 | SPMLV016_RS11250 and SPMLV016_RS14615 and SPMLV016_RS14620 | -
adenylate kinase (dATP) | AMP + dATP <=> ADP + dADP | cytosol | - | 453366.3.1380_17.peg | -
guanylate kinase (GMPdATP) | dATP + GMP <=> dADP + GDP | cytosol | 2.7.4.8 | SPMLV016_RS05760 | -
Nucleoside-Diphosphate Kinase (ATP:dADP) | ATP + dADP <=> ADP + dATP | cytosol | 2.7.4.6 | SPMLV016_RS12195 | -
ATP:AMP Phosphotransferase Ec:2.7.4.11 | ATP + dAMP(2-) <=> ADP + dADP | cytosol | 2.7.4.11 | SPMLV016_RS10985 | -
Ribonucleoside-Diphosphate Reductase (GDP) | GDP + Reduced thioredoxin => dGDP + H2O + Oxidized thioredoxin | cytosol | 1.17.4.1 | SPMLV016_RS11250 and SPMLV016_RS14615 and SPMLV016_RS14620 | -
Ribonucleoside-Diphosphate Reductase (UDP) | Reduced thioredoxin + UDP => dUDP + H2O + Oxidized thioredoxin | cytosol | 1.17.4.1 | SPMLV016_RS14620 and SPMLV016_RS14615 and SPMLV016_RS11250 | -
ribonucleoside-triphosphate reductase (ATP) | ATP + Reduced thioredoxin => dATP + H2O + Oxidized thioredoxin | cytosol | 1.17.4.2 | SPMLV016_RS11115 | -
ribonucleoside-triphosphate reductase (GTP) | GTP + Reduced thioredoxin => dGTP + H2O + Oxidized thioredoxin | cytosol | 1.17.4.2 | SPMLV016_RS11115 | -
Thymidine Kinase (ATP:Thymidine) | ATP + Thymidine => ADP + dTMP + H+ | cytosol | 2.7.1.145, 2.7.1.21 | SPMLV016_RS10620 | -
UMP Kinase | ATP + UMP <=> ADP + UDP | cytosol | 2.7.4.14, 2.7.4.22, 2.7.4.4 | - | -
Adenylosuccinate Synthase | L-aspartate + GTP + IMP => N6-(1,2-Dicarboxyethyl)-AMP + GDP + 2 H+ + phosphate | cytosol | 6.3.4.4 | 453366.3.1950.peg | -
ITPcytidine 5-phosphotransferase | Cytidine + ITP(3-) => CMP + H+ + IDP(3-) | cytosol | 2.7.4.14 | SPMLV016_RS06325 | -
Nucleoside-Diphosphate Kinase (ATP:IDP) | ATP + IDP(3-) <=> ADP + ITP(3-) | cytosol | 2.7.4.6 | SPMLV016_RS12195 | -
Guanylate Kinase (GMP:ATP) | ATP + GMP <=> ADP + GDP | cytosol | 2.7.4.8 | SPMLV016_RS05760 | -
GMP Reductase | GMP + 2 H+ + NADPH => IMP + NADP+ + Ammonium | cytosol | 1.7.1.7 | 453366.3.755.peg | -
IMP Dehydrogenase | H2O + IMP + NAD+ => H+ + NADH + Xanthosine 5-phosphate | cytosol | 1.1.1.205 | 453366.3.960_19.peg | -
GMP Synthase | ATP + L-glutamine + H2O + Xanthosine 5-phosphate => AMP + L-glutamate + GMP + 2 H+ + Diphosphate | cytosol | 6.3.5.2 | 453366.3.1152_17.peg | -

Subsystem: Nucleotide interconversion